Pathway: Folate transport and metabolism - Salmonella enterica subsp. enterica serovar Javiana
KEGG pathway senj04981
Organism: Salmonella enterica subsp. enterica serovar Javiana (Prokaryotes > Bacteria > Enterobacteria > Salmonella)
The steps and any description are KEGG's general ones. This genome's genes are matched to them by orthology.
Class: Organismal Systems > Digestive system

Genes
* CFSAN001992_18260: 5-formyltetrahydrofolate cyclo-ligase family protein [K01934; EC 6.3.3.2]
* folA (CFSAN001992_10590): dihydrofolate reductase [K00287; EC 1.5.1.3]
* glyA (CFSAN001992_20765): serine hydroxymethyltransferase [K00600; EC 2.1.2.1]
* thyA (CFSAN001992_18565): thymidylate synthase [K00560; EC 2.1.1.45]
* metH (CFSAN001992_12840): B12-dependent methionine synthase [K00548; EC 2.1.1.13]
